# Biosynthesis of various plant secondary metabolites - Bacillus subtilis subsp. subtilis BSP1
KEGG pathway bsl00999
Organism: Bacillus subtilis subsp. subtilis BSP1 (Prokaryotes > Bacteria > Bacilli > Bacillus)
Genes are placed on KEGG's reference pathway by orthology. The organism may not use every step.
Class: Metabolism > Biosynthesis of other secondary metabolites

Reactions
L-Methionine => S-Adenosyl-L-methionine. Orthophosphate + Diphosphate + S-Adenosyl-L-methionine <=> ATP + L-Methionine + H2O (R00177, EC 2.5.1.6). Catalysed by S-adenosylmethionine synthetase: A7A1_2179.
3-Dehydroshikimate => 3,5-Dehydroshikimate. 3-Dehydroshikimate + NADP+ <=> 3,5-Dehydroshikimate + NADPH + H+ (R12885, EC 1.1.1.25). Catalysed by shikimate dehydrogenase: A7A1_0863.
